Lipopolysaccharide biosynthesis in an organism or community that the file does not name
Subsystem of pstv7 (gregmedlock/psy_recon), a genome-scale metabolic model of an organism or community that the file does not name. It holds 9 reactions and 9 genes.

- UDP-2-NH-(3OH-C12:0),3-O-(3OH-C10:0)glucosamine + H2O <-> Pseudomonas aeruginosa Lipid X + 2 H+ + UMP in the cytosol. UDP-diacyl-GlcN pyrophosphatase, encoded by PSPTO_3745.
- UDP-2-NH-(3OH-C12:0),3-O-(3OH-C10:0)glucosamine + Pseudomonas aeruginosa Lipid X <-> UDP + H+ + Pseudomonas Lipid A Disaccharide in the cytosol. pseudomonas Lipid A disaccaride synthase (EC 2.4.1.182), encoded by PSPTO_1547.
- Pseudomonas Lipid A Disaccharide + ATP <-> H+ + ADP + Pseudomonas aeruginosa Lipid A precursor in the cytosol. Pseudomonas Tetraacyldisaccharide 4'kinase, encoded by PSPTO_3845.
- Dodecanoyl-ACP + 2-hydroxydodecanoyl-[acyl-carrier protein] + Pseudomonas aeruginosa Lipid A precursor <-> Pseudomonas aeruginosa Lipid A + 2 ACP in the cytosol. Pseudomonas Lipid A Reaction, encoded by PSPTO_0182.
- CMP-KDO + Pseudomonas aeruginosa Lipid A <-> Pseudomonas aeruginosa KDO-lipidA + H+ + CMP in the cytosol. 3-deoxy-D-manno-octulosonic acid transferase, encoded by PSPTO_4978.
- UDP-N-acetylglucosamine <-> UDP-N-acetyl-D-mannosamine in the cytosol. UDP-N-acetylglucosamine 2-epimerase (EC 5.1.3.14), encoded by PSPTO_1196.
- D-Arabinose5-phosphate + H2O + Phosphoenolpyruvate -> 3-Deoxy-D-manno-octulosonate8-phosphate + H+ + Phosphate in the cytosol. 2-dehydro-3-deoxy-phosphooctonate aldolase (EC 2.5.1.55, 4.1.2.16), encoded by PSPTO_1553.
- Pseudomonas aeruginosa LPS core precursor 3 + KDO2-lipidA + 3 UDP-glucose -> Pseudomonas aeruginosa LPS core precursor 4 + KDO2-lipidA + 3 UDP in the cytosol. alpha 1,3-glucosyltransferase, encoded by PSPTO_5001.
- ADP-L-glycero-D-manno-heptose + Pseudomonas aeruginosa LPS core precursor 1 + KDO2-lipidA -> Pseudomonas aeruginosa LPS core precursor 2 + KDO2-lipidA + ADP in the cytosol. heptosyltransferase II, encoded by PSPTO_5003.